One subsystem of iCHO2441 (HamedRst/GEM-engine), a genome-scale metabolic model of an organism or community that the file does not name: 646 reactions and 266 genes (part 4 of 4).
The model file names no subsystems; reactions are grouped by the subsystem or pathway that their identifiers have in BiGG, VMH, KEGG or MetaCyc, so a group may be only a fragment of its pathway.

447. iron (II) transport
   Fe2+ [extracellular space] -> Fe2+ [cytosol]

448. blood group intracellular transport
   III3Fuc-nLc6Cer [extracellular space] <-> III3Fuc-nLc6Cer [cytosol]

449. blood group intracellular transport
   Lea glycolipid [extracellular space] <-> Lea glycolipid [cytosol]

450. blood group intracellular transport
   (Gal)2 (GalNAc)1 (Glc)1 (GlcNAc)1 (LFuc)2 (Cer)1 [extracellular space] <-> (Gal)2 (GalNAc)1 (Glc)1 (GlcNAc)1 (LFuc)2 (Cer)1 [cytosol]

451. blood group intracellular transport
   IV3-a-NeuAc,III3-a-Fuc-nLc4Cer [extracellular space] <-> IV3-a-NeuAc,III3-a-Fuc-nLc4Cer [cytosol]

452. blood group intracellular transport
   IV3-a-Neu5Ac,III4-a-Fuc-Lc4Cer [extracellular space] <-> IV3-a-Neu5Ac,III4-a-Fuc-Lc4Cer [cytosol]

453. blood group intracellular transport
   Ley glycolipid [extracellular space] <-> Ley glycolipid [cytosol]

454. blood group intracellular transport
   V3Fuc,III3Fuc-nLc6Cer [extracellular space] <-> V3Fuc,III3Fuc-nLc6Cer [cytosol]

455. blood group intracellular transport
   (Gal)4 (Glc)1 (GlcNAc)3 (LFuc)3 (Cer)1 [extracellular space] <-> (Gal)4 (Glc)1 (GlcNAc)3 (LFuc)3 (Cer)1 [cytosol]

456. blood group intracellular transport
   (Gal)3 (Glc)1 (GlcNAc)2 (LFuc)3 (Cer)1 [extracellular space] <-> (Gal)3 (Glc)1 (GlcNAc)2 (LFuc)3 (Cer)1 [cytosol]

457. blood group intracellular transport
   Leb glycolipid [extracellular space] <-> Leb glycolipid [cytosol]

458. blood group intracellular transport
   Lacto-N-fucopentaosyl III ceramide [extracellular space] <-> Lacto-N-fucopentaosyl III ceramide [cytosol]

459. blood group intracellular transport
   (Gal)3 (Glc)1 (GlcNAc)1 (LFuc)2 (Cer)1 [extracellular space] <-> (Gal)3 (Glc)1 (GlcNAc)1 (LFuc)2 (Cer)1 [cytosol]

460. blood group intracellular transport
   (Gal)3 (Glc)1 (GlcNAc)1 (LFuc)1 (Cer)1 [extracellular space] <-> (Gal)3 (Glc)1 (GlcNAc)1 (LFuc)1 (Cer)1 [cytosol]

461. blood group intracellular transport
   (Gal)4 (Glc)1 (GlcNAc)2 (LFuc)1 (Cer)1 [extracellular space] <-> (Gal)4 (Glc)1 (GlcNAc)2 (LFuc)1 (Cer)1 [cytosol]

462. blood group intracellular transport
   (Gal)6 (Glc)1 (GlcNAc)3 (LFuc)2 (Cer)1 [extracellular space] <-> (Gal)6 (Glc)1 (GlcNAc)3 (LFuc)2 (Cer)1 [cytosol]

463. glucosamine transport (uniport)
   D-Glucosamine [extracellular space] <-> D-Glucosamine [cytosol]
   Genes: 100753506 or 100750908 or 100766656

464. globoside transport
   globoside [cytosol] <-> globoside [extracellular space]

465. gd1b2 hs transport
   GD1beta [cytosol] <-> GD1beta [extracellular space]

466. gd1c hs transport
   GD1c [cytosol] <-> GD1c [extracellular space]

467. glucose transport via membrane vesicle
   D-glucose [endoplasmic reticulum] -> D-glucose [extracellular space]

468. L-glycerate export
   (S)-Glycerate [cytosol] -> (S)-Glycerate [extracellular space]

469. glycerol transport via channel
   Glycerol [cytosol] <-> Glycerol [extracellular space]
   Genes: 100751558 or 100772598 or 100760137 or 100758981

470. transport of Glycyl-glycine by the apical PEPT1 amino acid transporters across the brush border cells of the enterocytes of the intestine and renal cells
   Glycyl-glycine [extracellular space] -> Glycyl-glycine [cytosol]
   Genes: 100760826

471. transport of Glycylleucine by the apical PEPT1 amino acid transporters across the brush border cells of the enterocytes of the intestine and renal cells
   H+ [extracellular space] + Glycylleucine [extracellular space] -> H+ [cytosol] + Glycylleucine [cytosol]
   Genes: 100760826

472. hydrolysis of Glycylleucine in the small intestine for cellular uptake, EC 3.4.11.2
   H2O + Glycylleucine -> L-leucine + Glycine  (cytosol)
   Genes: 100760626

473. transport of Glycylphenylalanine by the apical PEPT1 amino acid transporters across the brush border cells of the enterocytes of the intestine and renal cells
   H+ [extracellular space] + Glycylphenylalanine [extracellular space] -> H+ [cytosol] + Glycylphenylalanine [cytosol]
   Genes: 100760826

474. transport of Glycylproline by the apical PEPT1 amino acid transporters across the brush border cells of the enterocytes of the intestine and renal cells
   H+ [extracellular space] + Glycylproline [extracellular space] -> H+ [cytosol] + Glycylproline [cytosol]
   Genes: 100760826

475. hydrolysis of Prolylglycine in the small intestine for cellular uptake, EC 3.4.13.18
   H2O + Glycylproline -> Glycine + L-proline  (cytosol)
   Genes: 100770474

476. Transport of Glycylsarcosine by the apical PEPT1 amino acid transporters across the brush border cells of the enterocytes of the intestine, renal cells and brain.
   H+ [extracellular space] + Glycylsarcosine [extracellular space] -> H+ [cytosol] + Glycylsarcosine [cytosol]
   Genes: 100760826

477. Hydrolysis of glycylsarcosine for uptake
   H2O + Glycylsarcosine -> Glycine + Sarcosine  (cytosol)
   Genes: 100759190

478. gp1calpha hs transport
   GP1c alpha [cytosol] <-> GP1c alpha [extracellular space]

479. gp1c hs transport
   GP1c [cytosol] <-> GP1c [extracellular space]

480. gq1balpha hs transport
   GQ1balpha [cytosol] <-> GQ1balpha [extracellular space]

481. gq1b hs transport
   GQ1b [cytosol] <-> GQ1b [extracellular space]

482. gt1a hs transport
   GT1a [cytosol] <-> GT1a [extracellular space]

483. Guanine transport
   guanine [extracellular space] <-> guanine [cytosol]
   Genes: 100761966 or 100754792

484. hydrogen peroxide transport via diffusion
   Hydrogen peroxide [extracellular space] <-> Hydrogen peroxide [cytosol]

485. H2O transport via diffusion
   H2O [extracellular space] <-> H2O [cytosol]
   Genes: 100767281 or 100765026 or 100752599 or 100770342 or 100751558 or 100768567 or 100772598 or 100773231 or 100760137 or 100758981 or 100762692 or 100773918 or 100773344 or 100750886

486. xenobiotic transport
   Umbelliferone; 7-Hydroxy-2H-1-Benzopyran-2-one [extracellular space] <-> Umbelliferone; 7-Hydroxy-2H-1-Benzopyran-2-one [cytosol]
   Genes: 100682536

487. hydroxylated estrogen derivative transport
   4,17 dihydroxy estradiol [cytosol] <-> 4,17 dihydroxy estradiol [extracellular space]

488. fatty acid transport via diffusion
   Cerotate;hexacosanoate (n-C26:0) [extracellular space] <-> Cerotate;hexacosanoate (n-C26:0) [cytosol]

489. hydroxyphenylacetate transport via diffusion
   4-hydroxyphenylacetate [cytosol] <-> 4-hydroxyphenylacetate [extracellular space]

490. fatty acid transport via diffusion
   margarate [extracellular space] <-> margarate [cytosol]

491. heparan sulfate transport, golgi to extracellular
   heparan sulfate proteoglycan [Golgi apparatus] -> heparan sulfate proteoglycan [extracellular space]

492. xenobiotic transport
   6 alpha hydroxy taxol/ 6 alpha hydroxy paclitaxel [extracellular space] <-> 6 alpha hydroxy taxol/ 6 alpha hydroxy paclitaxel [cytosol]

493. Hypoxanthine transport
   hypoxanthine [extracellular space] <-> hypoxanthine [cytosol]
   Genes: 100761966 or 100754792

494. L-iduronate transport, extracellular
   L-iduronate [extracellular space] <-> L-iduronate [cytosol]

495. keratan sulfate II (core2) transport, golgi to extracellular
   keratan sulfate II (core 2-linked) [Golgi apparatus] -> keratan sulfate II (core 2-linked) [extracellular space]

496. keratan sulfate II (core4) transport, golgi to extracellular
   keratan sulfate II (core 4-linked) [Golgi apparatus] -> keratan sulfate II (core 4-linked) [extracellular space]

497. keratan sulfate I transport, golgi to extracellular
   keratan sulfate I [Golgi apparatus] -> keratan sulfate I [extracellular space]

498. lactose transport from Golgi to extracellular (via vesicle)
   Lactose [Golgi apparatus] -> Lactose [extracellular space]

499. transport of Leucylglycine by the apical PEPT1 amino acid transporters across the brush border cells of the enterocytes of the intestine and renal cells
   H+ [extracellular space] + Leucylglycine [extracellular space] -> H+ [cytosol] + Leucylglycine [cytosol]
   Genes: 100760826

500. leukotriene A4 transport
   leukotriene A4(1-) [extracellular space] <-> leukotriene A4(1-) [cytosol]

501. leukotriene B4 transport
   leukotriene B4(1-) [extracellular space] <-> leukotriene B4(1-) [cytosol]

502. leukotriene D4 transport
   leukotriene D4(1-) [extracellular space] <-> leukotriene D4(1-) [cytosol]

503. leukotriene E4 transport
   leukotriene E4(1-) [extracellular space] <-> leukotriene E4(1-) [cytosol]

504. leukotriene F4 transport
   leukotriene F4 [extracellular space] <-> leukotriene F4 [cytosol]

505. transport of Leucylleucine by the apical PEPT1 amino acid transporters across the brush border cells of the enterocytes of the intestine and renal cells
   H+ [extracellular space] + Leucylleucine [extracellular space] -> H+ [cytosol] + Leucylleucine [cytosol]
   Genes: 100760826

506. xenobiotic transport
   limonene [extracellular space] <-> limonene [cytosol]

507. uptake of linoleic acid by the enterocytes
   ATP(4-) [cytosol] + CoA [cytosol] + linoleate [extracellular space] -> AMP(2-) [cytosol] + Diphosphate(3-) [cytosol] + linoleic coenzyme A; 9-cis,12-cis-Linoleic CoA [cytosol]
   Genes: 100765865

508. fatty acid transport via diffusion
   linoelaidic acid (all trans C18:2) [extracellular space] <-> linoelaidic acid (all trans C18:2) [cytosol]
   Genes: 100765567

509. Linoleic acid (n-C18:2) transport in via diffusion
   linoleate [extracellular space] <-> linoleate [cytosol]
   Genes: 100765567

510. fatty acid transport via diffusion
   alpha-linolenate [extracellular space] <-> alpha-linolenate [cytosol]
   Genes: 100765567

511. fatty acid transport via diffusion
   gamma-linolenate [extracellular space] <-> gamma-linolenate [cytosol]
   Genes: 100765567

512. lysophosphatidylcholine transport
   lysophosphatidylcholine [extracellular space] <-> lysophosphatidylcholine [cytosol]
   Genes: 100774195 or 100761245

513. monoacylglycerol 2 transport
   monoacylglycerol 2 [extracellular space] <-> monoacylglycerol 2 [cytosol]

514. maltose transport (uniport)
   Maltose [extracellular space] <-> Maltose [cytosol]
   Genes: 100770570

515. Methanol diffusion
   methanol [extracellular space] <-> methanol [cytosol]

516. metanephrine secretion via secretory vesicle (ATP driven)
   H2O [cytosol] + ATP(4-) [cytosol] + Metanephrine [cytosol] -> H+ [cytosol] + ADP(3-) [cytosol] + phosphate [cytosol] + Metanephrine [extracellular space]

517. 3-mercaptolactate-cysteine disulfide transport, extracellular
   3-mercaptolactate-cysteine disulfide [cytosol] -> 3-mercaptolactate-cysteine disulfide [extracellular space]

518. Methylglyoxal transport (cytosol to extracellular)
   methylglyoxal [cytosol] -> methylglyoxal [extracellular space]

519. n2m2nmasn transport, Golgi to extracellular
   N-Acetyl-beta-D-glucosaminyl-1,2-alpha-D-mannosyl-1,3-(N-acetyl-beta-D-glucosaminyl-1,2-alpha-D-mannosyl-1,6)-(N-acetyl-beta-D-glucosaminyl-1,4)-beta-D-mannosyl-1,4-N-acetyl-beta-D-glucosaminyl-R [Golgi apparatus] -> N-Acetyl-beta-D-glucosaminyl-1,2-alpha-D-mannosyl-1,3-(N-acetyl-beta-D-glucosaminyl-1,2-alpha-D-mannosyl-1,6)-(N-acetyl-beta-D-glucosaminyl-1,4)-beta-D-mannosyl-1,4-N-acetyl-beta-D-glucosaminyl-R [extracellular space]

520. Transport of Nicotinate
   H+ [extracellular space] + Nicotinate; 3-pyridinecarboxylate [extracellular space] -> H+ [cytosol] + Nicotinate; 3-pyridinecarboxylate [cytosol]
   Genes: 100754527

521. ammonia transport via proton antiport
   Ammonium [cytosol] + H+ [extracellular space] <-> H+ [cytosol] + Ammonium [extracellular space]
   Genes: 100764399 or 100754688

522. xenobiotic transport
   Nifedipine c [extracellular space] <-> Nifedipine c [cytosol]
   Genes: 100682536

523. xenobiotic transport
   naphthalene [extracellular space] <-> naphthalene [cytosol]
   Genes: 100682536

524. norepinephrine sulfate transport (diffusion)
   Sulfate derivative of norepinephrine [cytosol] -> Sulfate derivative of norepinephrine [extracellular space]

525. superoxide anion transport via diffusion (extracellular)
   superoxide [cytosol] <-> superoxide [extracellular space]

526. o2 transport (diffusion)
   O2 [extracellular space] <-> O2 [cytosol]

527. oagd3 hs transport
   9-O-Acetylated GD3 [cytosol] <-> 9-O-Acetylated GD3 [extracellular space]

528. oagt3 hs transport
   9-O-Acetylated GT3 [cytosol] <-> 9-O-Acetylated GT3 [extracellular space]

529. Octanoate transport via diffusion
   octanoate (n-C8:0) [extracellular space] <-> octanoate (n-C8:0) [cytosol]

530. xenobiotic transport
   Omeprazole c [extracellular space] <-> Omeprazole c [cytosol]

531. xenobiotic transport
   naphthalene epoxide [extracellular space] <-> naphthalene epoxide [cytosol]
   Genes: 100682536

532. 1-alkyl 2-acteylglycerol 3-phosphocholine transport
   1-alkyl 2-acteylglycerol 3-phosphocholine [extracellular space] <-> 1-alkyl 2-acteylglycerol 3-phosphocholine [cytosol]

533. phosphatidylethanolamine flippase
   H2O [cytosol] + ATP(4-) [cytosol] + phosphatidylethanolamine [extracellular space] -> H+ [cytosol] + ADP(3-) [cytosol] + phosphate [cytosol] + phosphatidylethanolamine [cytosol]
   Genes: (100756975 or 100763581 or 100763292 or 100751265 or 100757984 or 100759968 or 100765138 or 100774607 or 100767948 or 100761170 or 100773257 or 100756336) and (100756251 or 100751875)

534. phosphatidylethanolamine transport
   phosphatidylethanolamine [extracellular space] <-> phosphatidylethanolamine [cytosol]

535. xenobiotic transport
   perillyl alcohol [extracellular space] <-> perillyl alcohol [cytosol]
   Genes: 100682536

536. PHEACGLN extracellular transport via diffusion
   N(2)-phenylacetyl-L-glutamine [cytosol] <-> N(2)-phenylacetyl-L-glutamine [extracellular space]

537. heme transport
   Protoheme [extracellular space] <-> Protoheme [cytosol]
   Genes: 100767330

538. fatty acid transport via diffusion
   phytanate [extracellular space] <-> phytanate [cytosol]

539. phosphate mitochondrial transport via proton symport
   2 H+ [cytosol] + phosphate [cytosol] -> 2 H+ [mitochondrion] + phosphate [mitochondrion]

540. Progesterone transport
   progesterone [extracellular space] <-> progesterone [cytosol]

541. transport of Prolylglycine by the apical PEPT1 amino acid transporters across the brush border cells of the enterocytes of the intestine and renal cells
   H+ [extracellular space] + L-Prolinylglycine [extracellular space] -> H+ [cytosol] + L-Prolinylglycine [cytosol]
   Genes: 100760826

542. prostaglandin uniport
   prostaglandin F2alpha(1-) [extracellular space] <-> prostaglandin F2alpha(1-) [cytosol]
   Genes: 100761164 or 100763203

543. phosphatidylserine flippase
   H2O [cytosol] + ATP(4-) [cytosol] + phosphatidylserine [extracellular space] -> H+ [cytosol] + ADP(3-) [cytosol] + phosphate [cytosol] + phosphatidylserine [cytosol]
   Genes: (100763581 and 100756251) or (100763292 and 100756251) or (100756975 and 100756251) or (100763292 and 100751875) or (100756975 and 100751875) or (100756336 and 100756251) or (100756336 and 100751875)

544. phosphatidylserine transport
   phosphatidylserine [extracellular space] <-> phosphatidylserine [cytosol]

545. fatty acid transport via diffusion
   pentadecanoate [extracellular space] <-> pentadecanoate [cytosol]

546. pyridoxamine transport via diffusion
   Pyridoxamine [extracellular space] <-> Pyridoxamine [cytosol]

547. pyridoxine transport via diffusion
   Pyridoxine [extracellular space] <-> Pyridoxine [cytosol]

548. Pyridoxal transport
   Pyridoxal [extracellular space] <-> Pyridoxal [cytosol]

549. transport of ubiquinol into lymph
   Ubiquinol-10 [cytosol] <-> Ubiquinol-10 [extracellular space]

550. N-acetyl-D-mannosamine postulated transport reaction
   N-acetyl-D-mannosamine [endoplasmic reticulum] -> N-acetyl-D-mannosamine [extracellular space]

551. ribitol transport via passive diffusion
   D-ribitol [cytosol] -> D-ribitol [extracellular space]

552. fatty acid retinol efflux
   fatty acid retinol [cytosol] -> fatty acid retinol [extracellular space]

553. fatty acid retinol efflux (9-cis)
   fatty acid 9-cis-retinol [cytosol] -> fatty acid 9-cis-retinol [extracellular space]

554. fatty acid retinol efflux (11-cis)
   fatty acid 11-cis-retinol [cytosol] -> fatty acid 11-cis-retinol [extracellular space]

555. retinoyl glucuronide efflux
   retinoyl glucuronide; all-trans-Retinoyl-beta-glucuronide [cytosol] -> retinoyl glucuronide; all-trans-Retinoyl-beta-glucuronide [extracellular space]

556. retinoic acid transport
   all-trans-retinoate [cytosol] <-> all-trans-retinoate [extracellular space]

557. Retinol transport via faciliated diffusion
   All-trans-Retinol [extracellular space] -> All-trans-Retinol [cytosol]
   Genes: 100757023 or 100762475 or 100758803

558. riboflavin transport (ATP dependent)
   H2O [cytosol] + ATP(4-) [cytosol] + Riboflavin [extracellular space] -> H+ [cytosol] + ADP(3-) [cytosol] + phosphate [cytosol] + Riboflavin [cytosol]
   Genes: 100759942

559. ribose transport via diffusion
   D-ribose [extracellular space] <-> D-ribose [cytosol]

560. ribose transport in via proton symporter
   H+ [extracellular space] + D-ribose [extracellular space] -> H+ [cytosol] + D-ribose [cytosol]

561. s2l2fn2m2masn transport, Golgi to extracellular
   PA6 [Golgi apparatus] -> PA6 [extracellular space]

562. Sarcosine transport (extracellular to cytosol)
   Sarcosine [extracellular space] -> Sarcosine [cytosol]

563. Exit of sulfocysteine into extra-cellular space
   S-Sulfo-L-cysteine [cytosol] <-> S-Sulfo-L-cysteine [extracellular space]

564. sphingosylphosphorylcholine transport (diffusion)
   sphingosylphosphorylcholine [cytosol] <-> sphingosylphosphorylcholine [extracellular space]

565. sph1p transport
   (2S,3R)-2-azaniumyl-3-hydroxyoctadecyl phosphate [cytosol] <-> (2S,3R)-2-azaniumyl-3-hydroxyoctadecyl phosphate [extracellular space]

566. sphingosine-1-phosphate transport
   sphingosine 1-phosphate(1-) [cytosol] <-> sphingosine 1-phosphate(1-) [extracellular space]
   Genes: 100766250 or 100758091 or 100757800

567. absorption for spermine across the basolateral side
   spermine(4+) [extracellular space] <-> spermine(4+) [cytosol]
   Genes: 100763203

568. fatty acid transport via diffusion
   stearidonic acid C18:4, n-3 [extracellular space] <-> stearidonic acid C18:4, n-3 [cytosol]

569. D-tagatose uptake via diffusion
   D-tagatose [extracellular space] -> D-tagatose [cytosol]

570. triacylglycerol transport
   triglyceride [extracellular space] <-> triglyceride [cytosol]

571. transport of taurine into the intestinal cells by PAT1
   H+ [extracellular space] + Taurine; 2-aminoethanesulfonic acid [extracellular space] -> H+ [cytosol] + Taurine; 2-aminoethanesulfonic acid [cytosol]

572. xenobiotic transport
   paclitaxel [extracellular space] <-> paclitaxel [cytosol]

573. Thiocyanate transport via diffusion (cytosol to extracellular)
   thiocyanate [cytosol] -> thiocyanate [extracellular space]

574. bile acid intracellular transport
   taurochenodeoxycholic acid [extracellular space] <-> taurochenodeoxycholic acid [cytosol]
   Genes: 100753765 or 100751085

575. fatty acid transport via diffusion
   tetracosahexaenoate, n-3 [extracellular space] <-> tetracosahexaenoate, n-3 [cytosol]

576. fatty acid transport via diffusion
   tetracosapentaenoic acid, n-3 [extracellular space] <-> tetracosapentaenoic acid, n-3 [cytosol]

577. fatty acid transport via diffusion
   tetracosapentaenoic acid, n-6 [extracellular space] <-> tetracosapentaenoic acid, n-6 [cytosol]

578. fatty acid transport via diffusion
   Tetracosatetraenoic acid (24:4n-6) [extracellular space] <-> Tetracosatetraenoic acid (24:4n-6) [cytosol]

579. thymine reversible transport via facilated diffusion
   Thymine [extracellular space] <-> Thymine [cytosol]
   Genes: 100761966 or 100754792

580. fatty acid transport via diffusion
   timnodonic acid C20:5, n-3 [extracellular space] <-> timnodonic acid C20:5, n-3 [cytosol]

581. xenobiotic transport
   Tolbutamide c [extracellular space] <-> Tolbutamide c [cytosol]
   Genes: 100682536

582. Triiodothyronine sulfate transport (diffusion)
   Triiodothyronine sulfate [cytosol] -> Triiodothyronine sulfate [extracellular space]

583. glucuronidated compound transport
   H2O [cytosol] + ATP(4-) [cytosol] + testosterone 3-glucosiduronic acid [cytosol] -> H+ [cytosol] + ADP(3-) [cytosol] + phosphate [cytosol] + testosterone 3-glucosiduronic acid [extracellular space]
   Genes: 100689208

584. sulfonated testosterone transport
   testosterone sulfate [cytosol] <-> testosterone sulfate [extracellular space]

585. Testosterone transport
   testosterone [extracellular space] <-> testosterone [cytosol]

586. uptake of uptake of Hexadecanoate by the enterocytes by the enterocytes
   ATP(4-) [cytosol] + CoA [cytosol] + tetradecanoate (n-C14:0) [extracellular space] -> AMP(2-) [cytosol] + Diphosphate(3-) [cytosol] + Tetradecanoyl-CoA (n-C14:0CoA) [cytosol]

587. fatty acid transport
   tetradecanoate (n-C14:0) [extracellular space] <-> tetradecanoate (n-C14:0) [cytosol]
   Genes: 100774950 or 100774029

588. thromboxane A2 transport
   thromboxane A2(1-) [extracellular space] <-> thromboxane A2(1-) [cytosol]

589. Tyramine O-sulfate transport (diffusion)
   Tyramine O-sulfate [cytosol] -> Tyramine O-sulfate [extracellular space]

590. uracil transport via facilated diffusion
   Uracil [extracellular space] <-> Uracil [cytosol]
   Genes: 100761966 or 100754792

591. urate export from cytosol
   Urate [cytosol] -> Urate [extracellular space]
   Genes: 100754527

592. Urea transport via facilitate diffusion
   Urea [extracellular space] <-> Urea [cytosol]
   Genes: 100773795 or 100774089 or 100753604 or 100767281 or 100762692 or 100772598 or 100751558 or 100760137 or 100758981

593. urea, water cotransport
   H2O [extracellular space] + Urea [extracellular space] <-> H2O [cytosol] + Urea [cytosol]
   Genes: 100767281

594. fatty acid transport via diffusion
   trans-vaccenate [extracellular space] <-> trans-vaccenate [cytosol]

595. Vitamin D2 release
   vitamin D2; ergocalciferol [cytosol] -> vitamin D2; ergocalciferol [extracellular space]

596. omega hydroxy dodecanoate transport
   omega hydroxy dodecanoate (n-C12:0) [extracellular space] <-> omega hydroxy dodecanoate (n-C12:0) [cytosol]

597. omega hydroxy hexadecanoate transport
   omega hydroxy hexadecanoate (n-C16:0) [extracellular space] <-> omega hydroxy hexadecanoate (n-C16:0) [cytosol]

598. omega hydroxy testosterone transport
   w hydroxy testosterone; 19-Hydroxytestosterone [cytosol] <-> w hydroxy testosterone; 19-Hydroxytestosterone [extracellular space]

599. omega hydroxy tetradecanoate transport
   omega hydroxy tetradecanoate (n-C14:0) [extracellular space] <-> omega hydroxy tetradecanoate (n-C14:0) [cytosol]

600. cholesterol ester transporter
   cholesterol ester [extracellular space] <-> cholesterol ester [cytosol]

601. 24 trihydroxy cholesterol transport
   (24S)-7alpha,24-dihydroxycholesterol [cytosol] <-> (24S)-7alpha,24-dihydroxycholesterol [extracellular space]

602. 25 trihydroxy cholesterol transport
   7alpha,25-dihydroxycholesterol [cytosol] <-> 7alpha,25-dihydroxycholesterol [extracellular space]

603. 27 trihydroxy cholesterol transport
   7alpha,26-dihydroxycholesterol [cytosol] <-> 7alpha,26-dihydroxycholesterol [extracellular space]

604. D-xylose reversible transport
   aldehydo-D-xylose [extracellular space] <-> aldehydo-D-xylose [cytosol]
   Genes: 100770570

605. Xylitol transport via passive diffusion
   xylitol [extracellular space] <-> xylitol [cytosol]

606. Gluconoate transport
   D-gluconate [cytosol] <-> D-gluconate [extracellular space]

607. Tyraminium Proton Symport, Cytosol
   H+ [cytosol] + tyraminium [cytosol] <-> H+ [extracellular space] + tyraminium [extracellular space]
   Genes: 100758998

608. Tryptaminium Transport, Cytosol
   H+ [cytosol] + tryptaminium [cytosol] <-> H+ [extracellular space] + tryptaminium [extracellular space]
   Genes: 100758998

609. Transport of Thromboxane B2
   H2O [cytosol] + ATP(4-) [cytosol] + Thromboxane B2 [cytosol] -> H+ [cytosol] + ADP(3-) [cytosol] + phosphate [cytosol] + Thromboxane B2 [extracellular space]

610. Transport of 3Alpha, 7Alpha, 12Alpha-Trihydroxy-5Beta-Cholestanoate, Active Transport
   H2O [cytosol] + ATP(4-) [cytosol] + 3alpha,7alpha,12alpha-Trihydroxy-5beta-cholestanoate [cytosol] -> H+ [cytosol] + ADP(3-) [cytosol] + phosphate [cytosol] + 3alpha,7alpha,12alpha-Trihydroxy-5beta-cholestanoate [extracellular space]
   Genes: 100767558 or 100762480

611. Transport of 3Alpha, 7Alpha-Dihydroxy-5Beta-Cholestanate, Active Transport
   H2O [cytosol] + ATP(4-) [cytosol] + 3alpha,7alpha-Dihydroxy-5beta-cholestanate [cytosol] -> H+ [cytosol] + ADP(3-) [cytosol] + phosphate [cytosol] + 3alpha,7alpha-Dihydroxy-5beta-cholestanate [extracellular space]
   Genes: 100767558 or 100762480

612. 2-Hydroxyphenylacetate Proton Symport, Cytosol
   H+ [cytosol] + 2-Hydroxyphenylacetate [cytosol] <-> H+ [extracellular space] + 2-Hydroxyphenylacetate [extracellular space]
   Genes: 100768407 or 100775004 or 100772122 or 100756769 or 100752961

613. Diffusion of N(2)-Acetyl-L-Ornithine
   N(2)-acetyl-L-ornithine [cytosol] <-> N(2)-acetyl-L-ornithine [extracellular space]

614. Transport of Cocaine
   cocaine [extracellular space] <-> cocaine [cytosol]

615. Transport of Galactitol
   galactitol [cytosol] <-> galactitol [extracellular space]

616. Vitamin Transport by ABCa4
   H2O [cytosol] + ATP(4-) [cytosol] + Retinal (double bonds unspecified) [extracellular space] -> H+ [cytosol] + ADP(3-) [cytosol] + phosphate [cytosol] + Retinal (double bonds unspecified) [cytosol]
   Genes: 100767638

617. 3, 4-Dihydroxymandelate Transport, Cytosol
   3,4-dihydroxymandelate [cytosol] <-> 3,4-dihydroxymandelate [extracellular space]
   Genes: 100756399 or 100755815

618. Transport 3-Methoxy-4-Hydroxymandelate, Extracellular
   3-Methoxy-4-hydroxymandelate [cytosol] <-> 3-Methoxy-4-hydroxymandelate [extracellular space]

619. Transport of gncore 1, Extracellular
   GlcNAc-alpha-1,4-Core 1 [extracellular space] <-> GlcNAc-alpha-1,4-Core 1 [cytosol]

620. Transport of Indole-3-Acetate
   indole-3-acetate [cytosol] <-> indole-3-acetate [extracellular space]

621. uptake of Rtotal2 by enterocytes
   ATP(4-) [cytosol] + CoA [cytosol] + R total 2 position [extracellular space] -> AMP(2-) [cytosol] + Diphosphate(3-) [cytosol] + Rtotal2coa c [cytosol]

622. RTOTAL2 transport
   R total 2 position [extracellular space] <-> R total 2 position [cytosol]

623. RTOTAL3 transport
   R total 3 position [extracellular space] <-> R total 3 position [cytosol]

624. alpha-Tocopherol (Vit. E) transport
   (+)-alpha-tocopherol [extracellular space] -> (+)-alpha-tocopherol [cytosol]
   Genes: 100769790

625. efflux of alpha-Tocopherol into the lyphatics in chylomicrons
   H2O [cytosol] + ATP(4-) [cytosol] + (+)-alpha-tocopherol [cytosol] -> H+ [cytosol] + ADP(3-) [cytosol] + phosphate [cytosol] + (+)-alpha-tocopherol [extracellular space]
   Genes: 100761226

626. Histamine uniport
   histamium [extracellular space] <-> histamium [cytosol]
   Genes: 100763775 or 100761164

627. Histamine secretion via secretory vesicle (ATP driven)
   2 H2O [cytosol] + 2 ATP(4-) [cytosol] + 3 histamium [cytosol] -> 2 H+ [cytosol] + 2 ADP(3-) [cytosol] + 2 phosphate [cytosol] + 3 histamium [extracellular space]
   Genes: 100774860 or 100755842

628. fatty acid transport via diffusion
   Nervonate; cis-15-Tetracosenoate [extracellular space] <-> Nervonate; cis-15-Tetracosenoate [cytosol]

629. uptake of octadecanoate (n-C18:0) by the enterocytes, EC 6.2.1.3
   ATP(4-) [cytosol] + CoA [cytosol] + octadecanoate (n-C18:0) [extracellular space] -> AMP(2-) [cytosol] + Diphosphate(3-) [cytosol] + Stearoyl-CoA (n-C18:0CoA) [cytosol]

630. fatty acid transport via diffusion
   octadecanoate (n-C18:0) [extracellular space] <-> octadecanoate (n-C18:0) [cytosol]
   Genes: 100754190

631. fatty acid transport via diffusion
   octadecenoate (n-C18:1); cis-9-Octadecenoate [extracellular space] <-> octadecenoate (n-C18:1); cis-9-Octadecenoate [cytosol]
   Genes: 100765567

632. uptake of octadecenoate by the enterocytes
   ATP(4-) [cytosol] + CoA [cytosol] + octadecenoate (n-C18:1); cis-9-Octadecenoate [extracellular space] -> AMP(2-) [cytosol] + Diphosphate(3-) [cytosol] + 9-octadecenoyl-CoA; cis-9-Octadecenoyl-CoA [cytosol]

633. phosphatidylglycerol transport
   phosphatidylglycerol(1-) [extracellular space] <-> phosphatidylglycerol(1-) [cytosol]

634. Phosphatidylglycerol Transport by ABCa3
   H2O [cytosol] + ATP(4-) [cytosol] + phosphatidylglycerol(1-) [cytosol] -> H+ [cytosol] + ADP(3-) [cytosol] + phosphate [cytosol] + phosphatidylglycerol(1-) [extracellular space]
   Genes: 100770749

635. Phylloquinone transport
   H2O [cytosol] + ATP(4-) [cytosol] + phylloquinone [extracellular space] -> H+ [cytosol] + ADP(3-) [cytosol] + phosphate [cytosol] + phylloquinone [cytosol]

636. transport of vit K into lymph
   phylloquinone [cytosol] -> phylloquinone [extracellular space]

637. D-proline transport, extracellular
   D-proline [cytosol] <-> D-proline [extracellular space]

638. D-proline reversible transport via proton symport
   H+ [extracellular space] + D-proline [extracellular space] <-> H+ [cytosol] + D-proline [cytosol]
   Genes: 100765800 or 100766093

639. thiamine exit from the neterocytes
   H2O [cytosol] + ATP(4-) [cytosol] + Thiamin [cytosol] -> H+ [cytosol] + ADP(3-) [cytosol] + phosphate [cytosol] + Thiamin [extracellular space]

640. Thiamine transport in via proton antiport
   H+ [cytosol] + Thiamin [extracellular space] <-> H+ [extracellular space] + Thiamin [cytosol]
   Genes: 100763232 or 100757463

641. Vitamin D3 release
   Calciol; (+)-Vitamin D3 [cytosol] -> Calciol; (+)-Vitamin D3 [extracellular space]

642. Vitamin D3 uptake
   Calciol; (+)-Vitamin D3 [extracellular space] -> Calciol; (+)-Vitamin D3 [cytosol]

643. Transport of 12-Hydroperoxyeicosa-5, 8, 10, 14-Tetraenoate, by Diffusion
   12-Hydroperoxyeicosa-5,8,10,14-tetraenoate, 12(S)-HPETE [extracellular space] -> 12-Hydroperoxyeicosa-5,8,10,14-tetraenoate, 12(S)-HPETE [cytosol]

644. Transport of 12-Hydroperoxyeicosa-5, 8, 10, 14-Tetraenoate, by FATP
   H2O [cytosol] + ATP(4-) [cytosol] + 12-Hydroperoxyeicosa-5,8,10,14-tetraenoate, 12(S)-HPETE [cytosol] -> H+ [cytosol] + ADP(3-) [cytosol] + phosphate [cytosol] + 12-Hydroperoxyeicosa-5,8,10,14-tetraenoate, 12(S)-HPETE [extracellular space]

645. Transport of 15-Hydroperoxyeicosatetraenoic acid, by Diffusion
   15(S)-HPETE(1-) [extracellular space] -> 15(S)-HPETE(1-) [cytosol]

646. Transport of 15-Hydroperoxyeicosatetraenoic acid, by FATP
   H2O [cytosol] + ATP(4-) [cytosol] + 15(S)-HPETE(1-) [cytosol] -> H+ [cytosol] + ADP(3-) [cytosol] + phosphate [cytosol] + 15(S)-HPETE(1-) [extracellular space]

Subsystem: Transport, extracellular